Sulfur metabolism in Sphingobium japonicum (strain NBRC 101211 / UT26S)
Subsystem of Path2Models BMID000000140570, a genome-scale metabolic model of Sphingobium japonicum (strain NBRC 101211 / UT26S). It holds 12 reactions and 21 genes.
The model assigns no subsystems; reactions are grouped by the KEGG pathway of their KEGG reaction, so a group may be only a fragment of its pathway. Arrows are two-way because the pipeline did not curate directions.

1. O3-acetyl-L-serine:hydrogen-sulfide 2-amino-2-carboxyethyltransferase, EC 2.5.1.47, 2.5.1.49, 2.5.1.65, 4.2.99.8
   acetate + L-cysteine zwitterion <-> O-acetyl-L-serine zwitterion + hydrogen sulfide  (intracellular)
   Genes: SJA_C1_10190 or SJA_C1_28050 or MetaCyc_GHEL_1035_MONOMER or MetaCyc_GHEL_2856_MONOMER
   KEGG R00897

2. acetyl-CoA:L-serine O-acetyltransferase, EC 2.3.1.30
   CoA + O-acetyl-L-serine zwitterion <-> acetyl-CoA(4-) + L-serine  (intracellular)
   Genes: SJA_C1_22730 or SJA_C1_25770 or MetaCyc_GHEL_2316_MONOMER or MetaCyc_GHEL_2625_MONOMER
   KEGG R00586

3. O4-succinyl-L-homoserine:hydrogen sulfide S-(3-amino-3-carboxypropyl)transferase, EC 2.5.1.-, 2.5.1.48, 4.2.99.9
   O-succinyl-L-homoserinate(1-) + hydrogen sulfide <-> homocysteine zwitterion + succinate(2-)  (intracellular)
   Genes: SJA_C1_22370
   KEGG R01288

4. hydrogen-sulfide:NADP+ oxidoreductase, EC 1.8.1.2, 1.8.2.2
   3 H2O + 3 NADP(+) + hydrogen sulfide <-> 3 H(+) + 3 NADPH + HSO(3)(-)  (intracellular)
   Genes: MetaCyc_GHEL_1607_MONOMER
   KEGG R00858

5. adenosine 3',5'-bisphosphate,sulfite:oxidized-thioredoxin oxidoreductase (3'-phosphoadenosine-5'-phosphosulfate -forming), EC 1.8.4.8
   H(+) + thioredoxin disulfide + adenosine 3',5'-bisphosphate + HSO(3)(-) <-> thioredoxin + 3'-phosphoadenosine-5'-phosphosulfate  (intracellular)
   Genes: SJA_C1_15820 or MetaCyc_GHEL_1605_MONOMER
   KEGG R02021

6. ATP:adenylylsulfate 3'-phosphotransferase, EC 2.7.1.25
   H(+) + 3'-phosphoadenosine-5'-phosphosulfate + ADP <-> adenosine 5'-phosphosulfate + ATP  (intracellular)
   Genes: SJA_C2_00580 or SJA_C2_00570 or MetaCyc_GHEL_3644_MONOMER
   KEGG R00509

7. ATP:sulfate adenylyltransferase, EC 2.7.7.4
   H(+) + ATP + sulfate <-> diphosphate(3-) + adenosine 5'-phosphosulfate  (intracellular)
   Genes: SJA_C2_00580 or SJA_C2_00590 or MetaCyc_GHEL_3645_MONOMER
   KEGG R00529

8. 3'-Phospho-5'-adenylyl sulfate 3'-phosphohydrolase, EC 3.1.3.7
   H2O + 3'-phosphoadenosine-5'-phosphosulfate <-> adenosine 5'-phosphosulfate + phosphate  (intracellular)
   Genes: SJA_C2_00570 or SJA_C2_00580
   KEGG R00508

9. ADP:sulfate adenylyltransferase, EC 2.7.7.5
   H(+) + sulfate + ADP <-> adenosine 5'-phosphosulfate + phosphate  (intracellular)
   Genes: SJA_C2_00580 or SJA_C2_00590
   KEGG R00530

10. Adenylylsulfate sulfohydrolase, EC 3.6.2.1
   H2O + adenosine 5'-phosphosulfate <-> 2 H(+) + AMP + sulfate  (intracellular)
   Genes: SJA_C2_00580 or SJA_C2_00590
   KEGG R00531

11. thiosulfate:cyanide sulfurtranserase, EC 2.8.1.1
   H(+) + hydrogen cyanide + trioxidosulfanidosulfate(1-) <-> H(+) + isothiocyanic acid + HSO(3)(-)  (intracellular)
   Genes: MetaCyc_GHEL_702_MONOMER or MetaCyc_GHEL_4026_MONOMER or MetaCyc_GHEL_4161_MONOMER
   KEGG R01931

12. Succinyl-CoA:L-homoserine O-succinyltransferase, EC 2.3.1.46
   CoA + O-succinyl-L-homoserinate(1-) <-> L-homoserine zwitterion + succinyl-CoA(5-)  (intracellular)
   Genes: SJA_C1_26590
   KEGG R01777